Microbial metabolism in diverse environments - Sinomonas cyclohexanicum (part 1 of 3)
KEGG pathway ccyc01120
Organism: Sinomonas cyclohexanicum (Prokaryotes > Bacteria > Actinomycetota > Sinomonas)
Projected from a reference pathway through KEGG orthologs, so not all of it need apply to this organism.
Class: Pathway map

## Pentose phosphate pathway (Pentose phosphate cycle) (module M00004, complete in this genome)
1) beta-D-Glucose 6-phosphate <=> D-Glucono-1,5-lactone 6-phosphate. beta-D-Glucose 6-phosphate + NADP+ <=> D-Glucono-1,5-lactone 6-phosphate + NADPH + H+ (R02736, EC 1.1.1.363, 1.1.1.49). Catalysed by glucose-6-phosphate 1-dehydrogenase: zwf_1 (SCMU_19870), zwf_2 (SCMU_23810), zwf_3 (SCMU_40740). Alternatively: beta-D-Glucose 6-phosphate + NAD+ <=> D-Glucono-1,5-lactone 6-phosphate + NADH + H+ (R10907, EC 1.1.1.363). Catalysed by glucose-6-phosphate 1-dehydrogenase: zwf_1, zwf_2, zwf_3.
2) D-Glucono-1,5-lactone 6-phosphate <=> 6-Phospho-D-gluconate. D-Glucono-1,5-lactone 6-phosphate + H2O <=> 6-Phospho-D-gluconate (R02035, EC 3.1.1.31). Catalysed by 6-phosphogluconolactonase: pgl (SCMU_19850); 6-phosphogluconolactonase: SCMU_32010.
3) 6-Phospho-D-gluconate <=> D-Ribulose 5-phosphate. 6-Phospho-D-gluconate + NADP+ <=> D-Ribulose 5-phosphate + CO2 + NADPH + H+ (R01528, EC 1.1.1.44). Catalysed by 6-phosphogluconate dehydrogenase: gnd (SCMU_00030), SCMU_23490, gnD (SCMU_40620). Alternatively: 6-Phospho-D-gluconate + NAD+ <=> D-Ribulose 5-phosphate + CO2 + NADH + H+ (R10221, EC 1.1.1.343). Catalysed by 6-phosphogluconate dehydrogenase: gnd, SCMU_23490, gnD.
4) D-Ribulose 5-phosphate <=> D-Xylulose 5-phosphate (R01529, EC 5.1.3.1). Catalysed by ribulose-phosphate 3-epimerase: rpe_1 (SCMU_19000), rpe_2 (SCMU_40650).
5) From the product of step 3: D-Ribulose 5-phosphate <=> D-Ribose 5-phosphate. D-Ribose 5-phosphate <=> D-Ribulose 5-phosphate (R01056, EC 5.3.1.6). Catalysed by ribose 5-phosphate isomerase B: SCMU_23240, SCMU_34590, derI1_1 (SCMU_35430), derI1_2 (SCMU_39250), SCMU_40640.
6) D-Ribose 5-phosphate + D-Xylulose 5-phosphate <=> Sedoheptulose 7-phosphate + D-Glyceraldehyde 3-phosphate. Sedoheptulose 7-phosphate + D-Glyceraldehyde 3-phosphate <=> D-Ribose 5-phosphate + D-Xylulose 5-phosphate (R01641, EC 2.2.1.1). Catalysed by transketolase: tktA_1 (SCMU_19900), SCMU_35370, y4mO (SCMU_35380), SCMU_39290, tktA_2 (SCMU_40670).
7) Sedoheptulose 7-phosphate + D-Glyceraldehyde 3-phosphate <=> D-Erythrose 4-phosphate + D-Fructose 6-phosphate (R08575, EC 2.2.1.2). Catalysed by transaldolase: tal2_1 (SCMU_19890), tal2_2 (SCMU_39300), tal2_3 (SCMU_40660).
8) D-Erythrose 4-phosphate + D-Xylulose 5-phosphate <=> D-Fructose 6-phosphate + D-Glyceraldehyde 3-phosphate. D-Fructose 6-phosphate + D-Glyceraldehyde 3-phosphate <=> D-Erythrose 4-phosphate + D-Xylulose 5-phosphate (R01067, EC 2.2.1.1). Catalysed by transketolase: tktA_1, SCMU_35370, y4mO, SCMU_39290, tktA_2.
9) D-Fructose 6-phosphate <=> alpha-D-Glucose 6-phosphate. alpha-D-Glucose 6-phosphate <=> D-Fructose 6-phosphate (R13199, EC 5.3.1.9). Catalysed by glucose-6-phosphate isomerase: pgi (SCMU_19880).
10) alpha-D-Glucose 6-phosphate <=> beta-D-Glucose 6-phosphate (R02739, EC 5.3.1.9). Catalysed by glucose-6-phosphate isomerase: pgi.

## Benzoate degradation, benzoate => catechol / methylbenzoate => methylcatechol (module M00551, complete in this genome)
1) Benzoate <=> (1R,6S)-1,6-Dihydroxycyclohexa-2,4-diene-1-carboxylate. Benzoate + NADH + H+ + Oxygen <=> (1R,6S)-1,6-Dihydroxycyclohexa-2,4-diene-1-carboxylate + NAD+ (R05621, EC 1.14.12.10). Catalysed by benzoate/toluate 1,2-dioxygenase subunit alpha: SCMU_25410; benzoate/toluate 1,2-dioxygenase subunit beta: SCMU_25420; benzoate/toluate 1,2-dioxygenase reductase component: SCMU_25430.
2) (1R,6S)-1,6-Dihydroxycyclohexa-2,4-diene-1-carboxylate <=> Catechol. (1R,6S)-1,6-Dihydroxycyclohexa-2,4-diene-1-carboxylate + NAD+ <=> Catechol + NADH + CO2 + H+ (R00813, EC 1.3.1.25). Catalysed by dihydroxycyclohexadiene carboxylate dehydrogenase: benD (SCMU_25440).
3) New starting compound: Toluate <=> cis-1,2-Dihydroxy-4-methylcyclohexa-3,5-diene-1-carboxylate. Toluate + Oxygen + NADH + H+ <=> cis-1,2-Dihydroxy-4-methylcyclohexa-3,5-diene-1-carboxylate + NAD+ (R05290, EC 1.14.12.-). Catalysed by benzoate/toluate 1,2-dioxygenase subunit alpha: SCMU_25410; benzoate/toluate 1,2-dioxygenase subunit beta: SCMU_25420; benzoate/toluate 1,2-dioxygenase reductase component: SCMU_25430.
4) cis-1,2-Dihydroxy-4-methylcyclohexa-3,5-diene-1-carboxylate <=> 4-Methylcatechol. cis-1,2-Dihydroxy-4-methylcyclohexa-3,5-diene-1-carboxylate + NAD+ <=> 4-Methylcatechol + CO2 + NADH + H+ (R05292, EC 1.3.1.67). Catalysed by dihydroxycyclohexadiene carboxylate dehydrogenase: benD.
5) New starting compound: o-Toluate <=> 1,2-Dihydroxy-6-methylcyclohexa-3,5-dienecarboxylate. o-Toluate + Oxygen + NADH + H+ <=> 1,2-Dihydroxy-6-methylcyclohexa-3,5-dienecarboxylate + NAD+ (R05428, EC 1.14.12.-). Catalysed by benzoate/toluate 1,2-dioxygenase subunit alpha: SCMU_25410; benzoate/toluate 1,2-dioxygenase subunit beta: SCMU_25420; benzoate/toluate 1,2-dioxygenase reductase component: SCMU_25430.
6) 1,2-Dihydroxy-6-methylcyclohexa-3,5-dienecarboxylate <=> 2,3-Dihydroxytoluene. 1,2-Dihydroxy-6-methylcyclohexa-3,5-dienecarboxylate + NAD+ <=> 2,3-Dihydroxytoluene + NADH + CO2 + H+ (R05314, EC 1.3.1.68). Catalysed by dihydroxycyclohexadiene carboxylate dehydrogenase: benD.
7) New starting compound: m-Methylbenzoate <=> 1,6-Dihydroxy-5-methylcyclohexa-2,4-dienecarboxylate. m-Methylbenzoate + NADH + Oxygen + H+ <=> 1,6-Dihydroxy-5-methylcyclohexa-2,4-dienecarboxylate + NAD+ (R05665, EC 1.14.12.-). Catalysed by benzoate/toluate 1,2-dioxygenase subunit alpha: SCMU_25410; benzoate/toluate 1,2-dioxygenase subunit beta: SCMU_25420; benzoate/toluate 1,2-dioxygenase reductase component: SCMU_25430.
8) 1,6-Dihydroxy-5-methylcyclohexa-2,4-dienecarboxylate <=> 2,3-Dihydroxytoluene. 1,6-Dihydroxy-5-methylcyclohexa-2,4-dienecarboxylate + NAD+ <=> 2,3-Dihydroxytoluene + CO2 + NADH + H+ (R05309, EC 1.3.1.-). Catalysed by dihydroxycyclohexadiene carboxylate dehydrogenase: benD.

## Methylcitrate cycle (module M00982, complete in this genome)
1) Oxaloacetate + Propanoyl-CoA <=> 2-Methylcitrate. 2-Methylcitrate + CoA <=> Propanoyl-CoA + Oxaloacetate + H2O (R00931, EC 2.3.3.5). Catalysed by 2-methylcitrate synthase: SCMU_16960.
2) 2-Methylcitrate <=> 2-Methyl-trans-aconitate. Reaction R11263. No gene is listed for this step.
3) 2-Methyl-trans-aconitate <=> (Z)-But-2-ene-1,2,3-tricarboxylate. Reaction R11264. No gene is listed for this step.
* Alternative to steps 2-3: 2-Methylcitrate <=> (Z)-But-2-ene-1,2,3-tricarboxylate. 2-Methylcitrate <=> (Z)-But-2-ene-1,2,3-tricarboxylate + H2O (R04424, EC 4.2.1.79). Catalysed by 2-methylcitrate dehydratase: SCMU_16980.
4) (Z)-But-2-ene-1,2,3-tricarboxylate <=> (2S,3R)-3-Hydroxybutane-1,2,3-tricarboxylate. (2S,3R)-3-Hydroxybutane-1,2,3-tricarboxylate <=> (Z)-But-2-ene-1,2,3-tricarboxylate + H2O (R04425, EC 4.2.1.99). Catalysed by aconitate hydratase A / 2-methylisocitrate dehydratase: acnA (SCMU_18700).
5) (2S,3R)-3-Hydroxybutane-1,2,3-tricarboxylate <=> Succinate. (2S,3R)-3-Hydroxybutane-1,2,3-tricarboxylate <=> Pyruvate + Succinate (R00409, EC 4.1.3.30). Catalysed by isocitrate/methylisocitrate lyase: aceA (SCMU_06040); methylisocitrate lyase: prpB (SCMU_16970).
6) Succinate <=> Fumarate. Quinone + Succinate <=> Hydroquinone + Fumarate (R02164, EC 1.3.5.1). Catalysed by succinate dehydrogenase flavoprotein subunit: SCMU_12040; succinate dehydrogenase iron-sulfur subunit: SCMU_12030; succinate dehydrogenase cytochrome b subunit: SCMU_12060; succinate dehydrogenase membrane anchor subunit: SCMU_12050.
7) Fumarate <=> (S)-Malate. (S)-Malate <=> Fumarate + H2O (R01082, EC 4.2.1.2). Catalysed by fumarate hydratase, class II: fumC (SCMU_12550).
8) (S)-Malate <=> Oxaloacetate. (S)-Malate + NAD+ <=> Oxaloacetate + NADH + H+ (R00342, EC 1.1.1.37). Catalysed by malate dehydrogenase: mdh (SCMU_28150). Alternatively: (S)-Malate + Quinone <=> Oxaloacetate + Hydroquinone (R00361, EC 1.1.5.4). Catalysed by malate dehydrogenase (quinone): mqo (SCMU_24320).

## Formaldehyde assimilation, ribulose monophosphate pathway (module M00345, complete in this genome)
1) D-Ribulose 5-phosphate + Formaldehyde <=> D-arabino-Hex-3-ulose 6-phosphate (R05338, EC 4.1.2.43). Catalysed by 3-hexulose-6-phosphate synthase: SCMU_00950, hxlA (SCMU_40760).
2) D-arabino-Hex-3-ulose 6-phosphate <=> D-Fructose 6-phosphate (R05339, EC 5.3.1.27). Catalysed by 6-phospho-3-hexuloisomerase: hxlB (SCMU_00960), SCMU_40770.
3) D-Fructose 6-phosphate <=> D-Fructose 1,6-bisphosphate. ATP + D-Fructose 6-phosphate <=> ADP + D-Fructose 1,6-bisphosphate (R00756, EC 2.7.1.11). Catalysed by ATP-dependent phosphofructokinase / diphosphate-dependent phosphofructokinase: pfkA_1 (SCMU_30410), pfkA_2 (SCMU_40610).
4) D-Fructose 1,6-bisphosphate <=> D-Glyceraldehyde 3-phosphate. D-Fructose 1,6-bisphosphate <=> Glycerone phosphate + D-Glyceraldehyde 3-phosphate (R01068, EC 4.1.2.13). Catalysed by fructose-bisphosphate aldolase, class II: fba_1 (SCMU_04750), fba_2 (SCMU_40630).

## Dissimilatory nitrate reduction, nitrate => ammonia (module M00530, complete in this genome)
1) Nitrate <=> Nitrite. Nitrite + Acceptor + H2O <=> Nitrate + Reduced acceptor (R00798, EC 1.7.99.-). Catalysed by assimilatory nitrate reductase electron transfer subunit: nasC (SCMU_13380); nitrate reductase / nitrite oxidoreductase, alpha subunit: SCMU_30250; nitrate reductase / nitrite oxidoreductase, beta subunit: narH (SCMU_30240); assimilatory nitrate reductase catalytic subunit: nasA (SCMU_13390); nitrate reductase gamma subunit: SCMU_30220. Alternatively: Nitrate + Hydroquinone <=> Nitrite + Quinone + H2O (R09497, EC 1.7.5.1). Catalysed by nitrate reductase / nitrite oxidoreductase, alpha subunit: SCMU_30250; nitrate reductase / nitrite oxidoreductase, beta subunit: narH; nitrate reductase gamma subunit: SCMU_30220.
2) Nitrite <=> Ammonia. Ammonia + 3 NAD+ + 2 H2O <=> Nitrite + 3 NADH + 3 H+ (R00787, EC 1.7.1.15). Catalysed by nitrite reductase (NADH) large subunit: SCMU_13310; nitrite reductase (NADH) small subunit: nasD (SCMU_13320).

## Phosphate acetyltransferase-acetate kinase pathway, acetyl-CoA => acetate (module M00579, complete in this genome)
1) Acetyl-CoA <=> Acetyl phosphate. Acetyl-CoA + Orthophosphate <=> CoA + Acetyl phosphate (R00230, EC 2.3.1.8). Catalysed by phosphate acetyltransferase: pta (SCMU_31880).
2) Acetyl phosphate <=> Acetate. ATP + Acetate <=> ADP + Acetyl phosphate (R00315, EC 2.7.2.1). Catalysed by acetate kinase: ackA (SCMU_31870).

## Reductive pentose phosphate cycle (Calvin cycle) (module M00165, partly present)
1) CO2 + D-Ribulose 1,5-bisphosphate <=> 3-Phospho-D-glycerate. Reaction R00024. No gene is listed for this step.
2) 3-Phospho-D-glycerate <=> 3-Phospho-D-glyceroyl phosphate. ATP + 3-Phospho-D-glycerate <=> ADP + 3-Phospho-D-glyceroyl phosphate (R01512, EC 2.7.2.3). Catalysed by phosphoglycerate kinase: pgk (SCMU_19820).
3) 3-Phospho-D-glyceroyl phosphate <=> D-Glyceraldehyde 3-phosphate. D-Glyceraldehyde 3-phosphate + Orthophosphate + NAD+ <=> 3-Phospho-D-glyceroyl phosphate + NADH + H+ (R01061, EC 1.2.1.12). Catalysed by glyceraldehyde 3-phosphate dehydrogenase (phosphorylating): gapA (SCMU_19810), SCMU_23420, gap-2 (SCMU_40600).
4) D-Glyceraldehyde 3-phosphate <=> Glycerone phosphate (R01015, EC 5.3.1.1). Catalysed by triosephosphate isomerase (TIM): tpiA (SCMU_19830), SCMU_34580, SCMU_39260.
5) D-Glyceraldehyde 3-phosphate + Glycerone phosphate <=> D-Fructose 1,6-bisphosphate. Reaction R01068 (fba_1, fba_2), as in step 4 of module M00345.
6) D-Fructose 1,6-bisphosphate <=> D-Fructose 6-phosphate. D-Fructose 1,6-bisphosphate + H2O <=> D-Fructose 6-phosphate + Orthophosphate (R00762, EC 3.1.3.11). Catalysed by fructose-1,6-bisphosphatase II: SCMU_12580.
7) D-Fructose 6-phosphate + D-Glyceraldehyde 3-phosphate <=> D-Erythrose 4-phosphate + D-Xylulose 5-phosphate. Reaction R01067 (tktA_1, SCMU_35370, y4mO, SCMU_39290, tktA_2), as in step 8 of module M00004.
8) D-Erythrose 4-phosphate + Glycerone phosphate <=> Sedoheptulose 1,7-bisphosphate. Sedoheptulose 1,7-bisphosphate <=> Glycerone phosphate + D-Erythrose 4-phosphate (R01829, EC 4.1.2.13). Catalysed by fructose-bisphosphate aldolase, class II: fba_1, fba_2.
9) From the product of step 7: D-Erythrose 4-phosphate + D-Fructose 6-phosphate <=> Sedoheptulose 7-phosphate + D-Glyceraldehyde 3-phosphate. Reaction R08575 (tal2_1, tal2_2, tal2_3), as in step 7 of module M00004.
10) From the product of step 8: Sedoheptulose 1,7-bisphosphate <=> Sedoheptulose 7-phosphate. Reaction R01845. No gene is listed for this step.
11) Sedoheptulose 7-phosphate + D-Glyceraldehyde 3-phosphate <=> D-Ribose 5-phosphate + D-Xylulose 5-phosphate. Reaction R01641 (tktA_1, SCMU_35370, y4mO, SCMU_39290, tktA_2), as in step 6 of module M00004.
12) D-Ribose 5-phosphate <=> D-Ribulose 5-phosphate. Reaction R01056 (SCMU_23240, SCMU_34590, derI1_1, derI1_2, SCMU_40640), as in step 5 of module M00004.
13) From the product of step 11: D-Xylulose 5-phosphate <=> D-Ribulose 5-phosphate. Reaction R01529 (rpe_1, rpe_2), as in step 4 of module M00004.
14) D-Ribulose 5-phosphate <=> D-Ribulose 1,5-bisphosphate. Reaction R01523. No gene is listed for this step.

## Reductive citrate cycle (Arnon-Buchanan cycle) (module M00173, partly present)
1) Acetyl-CoA <=> Pyruvate. Reaction R01196 or R10866. No gene is listed for this step.
2) Pyruvate <=> Phosphoenolpyruvate. ATP + Pyruvate + H2O <=> AMP + Phosphoenolpyruvate + Orthophosphate (R00199, EC 2.7.9.2). Catalysed by pyruvate, water dikinase: SCMU_06420, SCMU_38500, SCMU_38510, SCMU_38920, SCMU_38930.
3) Phosphoenolpyruvate <=> Oxaloacetate. Orthophosphate + Oxaloacetate <=> H2O + Phosphoenolpyruvate + CO2 (R00345, EC 4.1.1.31). Catalysed by phosphoenolpyruvate carboxylase: ppc (SCMU_06400).
* Alternative to steps 2-3: Pyruvate <=> Oxaloacetate. ATP + Pyruvate + HCO3- <=> ADP + Orthophosphate + Oxaloacetate (R00344, EC 6.4.1.1). Catalysed by pyruvate carboxylase: SCMU_17540; pyruvate carboxylase subunit A: SCMU_00360.
4) Oxaloacetate <=> (S)-Malate. Reaction R00342 (mdh), as in step 8 of module M00982.
5) (S)-Malate <=> Fumarate. Reaction R01082 (fumC), as in step 7 of module M00982.
6) Fumarate <=> Succinate. Reaction R02164 (SCMU_12040, SCMU_12030, SCMU_12060, SCMU_12050), as in step 6 of module M00982.
7) Succinate <=> Succinyl-CoA. ATP + Succinate + CoA <=> ADP + Orthophosphate + Succinyl-CoA (R00405, EC 6.2.1.5). Catalysed by succinyl-CoA synthetase alpha subunit: sucD (SCMU_08880); succinyl-CoA synthetase beta subunit: sucC (SCMU_08870).
8) Succinyl-CoA <=> 2-Oxoglutarate. Reaction R01197. No gene is listed for this step.
9) 2-Oxoglutarate <=> Isocitrate. Isocitrate + NADP+ <=> 2-Oxoglutarate + CO2 + NADPH + H+ (R00267, EC 1.1.1.42). Catalysed by isocitrate dehydrogenase: SCMU_11720.
10) Isocitrate <=> cis-Aconitate. Isocitrate <=> cis-Aconitate + H2O (R01900, EC 4.2.1.3). Catalysed by aconitate hydratase A / 2-methylisocitrate dehydratase: acnA.
11) cis-Aconitate <=> Citrate. Citrate <=> cis-Aconitate + H2O (R01325, EC 4.2.1.3). Catalysed by aconitate hydratase A / 2-methylisocitrate dehydratase: acnA.
12) Citrate <=> (3S)-Citryl-CoA. Reaction R01322. No gene is listed for this step.
13) (3S)-Citryl-CoA <=> Oxaloacetate + Acetyl-CoA. Reaction R00354. No gene is listed for this step.

## Formaldehyde assimilation, serine pathway (module M00346, partly present)
1) Glycine <=> L-Serine. 5,10-Methylenetetrahydrofolate + Glycine + H2O <=> Tetrahydrofolate + L-Serine (R00945, EC 2.1.2.1). Catalysed by glycine hydroxymethyltransferase: glyA_1 (SCMU_08400), glyA_2 (SCMU_09180), glyA_3 (SCMU_11840).
2) L-Serine <=> Hydroxypyruvate. L-Serine + Glyoxylate <=> Hydroxypyruvate + Glycine (R00588, EC 2.6.1.45). Catalysed by alanine-glyoxylate transaminase / serine-glyoxylate transaminase / serine-pyruvate transaminase: SCMU_38190.
3) Hydroxypyruvate <=> D-Glycerate. Reaction R01388. No gene is listed for this step.
4) D-Glycerate <=> 2-Phospho-D-glycerate. D-Glycerate + ATP <=> 2-Phospho-D-glycerate + ADP (R08572, EC 2.7.1.165). Catalysed by glycerate 2-kinase: SCMU_33750.
5) 2-Phospho-D-glycerate <=> Phosphoenolpyruvate. 2-Phospho-D-glycerate <=> Phosphoenolpyruvate + H2O (R00658, EC 4.2.1.11). Catalysed by enolase 1/2/3: eno1 (SCMU_12180).
6) Phosphoenolpyruvate <=> Oxaloacetate. Reaction R00345 (ppc), as in step 3 of module M00173.
7) Oxaloacetate <=> (S)-Malate. Reaction R00342 (mdh), as in step 8 of module M00982.
8) (S)-Malate <=> L-Malyl-CoA. Reaction R01256. No gene is listed for this step.
9) L-Malyl-CoA <=> Glyoxylate. Reaction R00473. No gene is listed for this step.
10) Glyoxylate <=> Glycine. Reaction R00588 (SCMU_38190), as in step 2 of module M00346.

## Phenylacetate degradation, phenylaxetate => acetyl-CoA/succinyl-CoA (module M00878, partly present)
1) Phenylacetic acid <=> Phenylacetyl-CoA. ATP + Phenylacetic acid + CoA <=> AMP + Diphosphate + Phenylacetyl-CoA (R02539, EC 6.2.1.30). Catalysed by phenylacetate-CoA ligase: SCMU_31900.
2) Phenylacetyl-CoA <=> 2-(1,2-Epoxy-1,2-dihydrophenyl)acetyl-CoA. Phenylacetyl-CoA + Oxygen + NADPH + H+ <=> 2-(1,2-Epoxy-1,2-dihydrophenyl)acetyl-CoA + H2O + NADP+ (R09838, EC 1.14.13.149). Catalysed by ring-1,2-phenylacetyl-CoA epoxidase subunit PaaA: paaA (SCMU_31770); ring-1,2-phenylacetyl-CoA epoxidase subunit PaaB: paaB (SCMU_31760); ring-1,2-phenylacetyl-CoA epoxidase subunit PaaC: paaC (SCMU_31750); ring-1,2-phenylacetyl-CoA epoxidase subunit PaaD: SCMU_31740; ring-1,2-phenylacetyl-CoA epoxidase subunit PaaE: SCMU_31730.
3) 2-(1,2-Epoxy-1,2-dihydrophenyl)acetyl-CoA <=> 2-Oxepin-2(3H)-ylideneacetyl-CoA. Reaction R09837. No gene is listed for this step.
4) 2-Oxepin-2(3H)-ylideneacetyl-CoA <=> 3-Oxo-5,6-dehydrosuberyl-CoA semialdehyde. 2-Oxepin-2(3H)-ylideneacetyl-CoA + H2O <=> 3-Oxo-5,6-dehydrosuberyl-CoA semialdehyde (R09836, EC 3.3.2.12). Catalysed by oxepin-CoA hydrolase / 3-oxo-5,6-dehydrosuberyl-CoA semialdehyde dehydrogenase: paaZ (SCMU_32180).
5) 3-Oxo-5,6-dehydrosuberyl-CoA semialdehyde <=> 3-Oxo-5,6-dehydrosuberyl-CoA. 3-Oxo-5,6-dehydrosuberyl-CoA semialdehyde + NADP+ + H2O <=> 3-Oxo-5,6-dehydrosuberyl-CoA + NADPH + H+ (R09820, EC 1.2.1.91). Catalysed by oxepin-CoA hydrolase / 3-oxo-5,6-dehydrosuberyl-CoA semialdehyde dehydrogenase: paaZ.
6) 3-Oxo-5,6-dehydrosuberyl-CoA <=> 5-Carboxy-2-pentenoyl-CoA. Reaction R09839. No gene is listed for this step.
7) 5-Carboxy-2-pentenoyl-CoA <=> (3S)-3-Hydroxyadipyl-CoA. Reaction R06942. No gene is listed for this step.
8) (3S)-3-Hydroxyadipyl-CoA <=> 3-Oxoadipyl-CoA. (3S)-3-Hydroxyadipyl-CoA + NAD+ <=> 3-Oxoadipyl-CoA + NADH + H+ (R06941, EC 1.1.1.157). Catalysed by 3-hydroxybutyryl-CoA dehydrogenase: SCMU_32250, SCMU_34520.
9) 3-Oxoadipyl-CoA <=> Succinyl-CoA. Succinyl-CoA + Acetyl-CoA <=> CoA + 3-Oxoadipyl-CoA (R00829, EC 2.3.1.16). Catalysed by acetyl-CoA acyltransferase: fadA_1 (SCMU_18810).

## Trans-cinnamate degradation, trans-cinnamate => acetyl-CoA (module M00545, partly present)
1) trans-Cinnamate <=> cis-3-(3-Carboxyethenyl)-3,5-cyclohexadiene-1,2-diol. trans-Cinnamate + Oxygen + NADH + H+ <=> cis-3-(3-Carboxyethenyl)-3,5-cyclohexadiene-1,2-diol + NAD+ (R06783, EC 1.14.12.19). Catalysed by 3-phenylpropionate/trans-cinnamate dioxygenase ferredoxin reductase component: SCMU_04770, chcAb (SCMU_09860), SCMU_11910, SCMU_16210, SCMU_26540, SCMU_38960; 3-phenylpropionate/trans-cinnamate dioxygenase ferredoxin component: SCMU_04780.
2) cis-3-(3-Carboxyethenyl)-3,5-cyclohexadiene-1,2-diol <=> trans-2,3-Dihydroxycinnamate. Reaction R06785. No gene is listed for this step.
3) From the substrate of step 1: trans-Cinnamate => trans-3-Hydroxycinnamate. Reaction R06781. No gene is listed for this step.
4) trans-3-Hydroxycinnamate <=> trans-2,3-Dihydroxycinnamate. trans-3-Hydroxycinnamate + Oxygen + NADH + H+ <=> trans-2,3-Dihydroxycinnamate + H2O + NAD+ (R06787, EC 1.14.13.127). Catalysed by 3-(3-hydroxy-phenyl)propionate hydroxylase: mhpA_1 (SCMU_01770), mhpA_2 (SCMU_38790).
5) trans-2,3-Dihydroxycinnamate <=> 2-Hydroxy-6-ketononatrienedioate. trans-2,3-Dihydroxycinnamate + Oxygen <=> 2-Hydroxy-6-ketononatrienedioate (R06788, EC 1.13.11.16). Catalysed by 2,3-dihydroxyphenylpropionate 1,2-dioxygenase: mhpB (SCMU_38740).
6) 2-Hydroxy-6-ketononatrienedioate <=> 2-Hydroxy-2,4-pentadienoate. 2-Hydroxy-6-ketononatrienedioate + H2O <=> 2-Hydroxy-2,4-pentadienoate + Fumarate (R06789, EC 3.7.1.14). Catalysed by 2-hydroxy-6-oxonona-2,4-dienedioate hydrolase: mhpC (SCMU_38750).
7) 2-Hydroxy-2,4-pentadienoate <=> 4-Hydroxy-2-oxopentanoate. 2-Hydroxy-2,4-pentadienoate + H2O <=> 4-Hydroxy-2-oxopentanoate (R02601, EC 4.2.1.80). Catalysed by 2-keto-4-pentenoate hydratase: mhpD (SCMU_38760), SCMU_39980.
8) 4-Hydroxy-2-oxopentanoate <=> Acetaldehyde. Reaction R00750. No gene is listed for this step.
9) Acetaldehyde <=> Acetyl-CoA. Reaction R00228. No gene is listed for this step.

## Semi-phosphorylative Entner-Doudoroff pathway, gluconate => glycerate-3P (module M00308, partly present)
1) D-Gluconic acid <=> 2-Dehydro-3-deoxy-D-gluconate. Reaction R01538. No gene is listed for this step.
2) 2-Dehydro-3-deoxy-D-gluconate <=> 2-Dehydro-3-deoxy-6-phospho-D-gluconate. ATP + 2-Dehydro-3-deoxy-D-gluconate <=> ADP + 2-Dehydro-3-deoxy-6-phospho-D-gluconate (R01541, EC 2.7.1.45). Catalysed by 2-dehydro-3-deoxygluconokinase: SCMU_04280.
3) 2-Dehydro-3-deoxy-6-phospho-D-gluconate <=> D-Glyceraldehyde 3-phosphate + Pyruvate (R05605, EC 4.1.2.14). Catalysed by 2-dehydro-3-deoxyphosphogluconate aldolase / (4S)-4-hydroxy-2-oxoglutarate aldolase: eda (SCMU_04270).
4) D-Glyceraldehyde 3-phosphate <=> 3-Phospho-D-glyceroyl phosphate. Reaction R01061 (gapA, SCMU_23420, gap-2), as in step 3 of module M00165.
5) 3-Phospho-D-glyceroyl phosphate <=> 3-Phospho-D-glycerate. Reaction R01512 (pgk), as in step 2 of module M00165.

## Assimilatory sulfate reduction, sulfate => H2S (module M00176, partly present)
1) Sulfate <=> Adenylyl sulfate. ATP + Sulfate <=> Diphosphate + Adenylyl sulfate (R00529, EC 2.7.7.4). Catalysed by sulfate adenylyltransferase subunit 1: SCMU_31360; sulfate adenylyltransferase subunit 2: SCMU_31370.
2) Adenylyl sulfate <=> 3'-Phosphoadenylyl sulfate. Reaction R00509. No gene is listed for this step.
3) 3'-Phosphoadenylyl sulfate <=> Sulfite. Thioredoxin + 3'-Phosphoadenylyl sulfate <=> Thioredoxin disulfide + Sulfite + Adenosine 3',5'-bisphosphate (R02021, EC 1.8.4.8). Catalysed by phosphoadenosine phosphosulfate reductase: cysH (SCMU_31380).
4) Sulfite <=> Hydrogen sulfide. Hydrogen sulfide + 6 Oxidized ferredoxin + 3 H2O <=> Sulfite + 6 Reduced ferredoxin + 6 H+ (R00859, EC 1.8.7.1). Catalysed by sulfite reductase (ferredoxin): SCMU_31390.

## Denitrification, nitrate => nitrogen (module M00529, partly present)
1) Nitrate <=> Nitrite. Reaction R00798 (nasC, SCMU_30250, narH, nasA, SCMU_30220), as in step 1 of module M00530.
2) Nitrite <=> Nitric oxide. Nitric oxide + H2O + Ferricytochrome c <=> Nitrite + Ferrocytochrome c + H+ (R00783, EC 1.7.2.1). Catalysed by nitrite reductase (NO-forming): SCMU_15660. Alternatively: Nitric oxide + H2O + Oxidized azurin <=> Nitrite + Reduced azurin + H+ (R00785, EC 1.7.2.1). Catalysed by nitrite reductase (NO-forming): SCMU_15660.
3) Nitric oxide <=> Nitrous oxide. Reaction R00294. No gene is listed for this step.
4) Nitrous oxide <=> Nitrogen. Reaction R02804. No gene is listed for this step.

## Homoprotocatechuate degradation, homoprotocatechuate => 2-oxohept-3-enedioate (module M00533, partly present)
1) 3,4-Dihydroxyphenylacetate <=> 2-Hydroxy-5-carboxymethylmuconate semialdehyde. Reaction R03303. No gene is listed for this step.
2) 2-Hydroxy-5-carboxymethylmuconate semialdehyde <=> 5-Carboxymethyl-2-hydroxymuconate. 2-Hydroxy-5-carboxymethylmuconate semialdehyde + NAD+ + H2O <=> 5-Carboxymethyl-2-hydroxymuconate + NADH + H+ (R04418, EC 1.1.1.312, 1.2.1.60). Catalysed by 5-carboxymethyl-2-hydroxymuconic-semialdehyde dehydrogenase: SCMU_24620; 2-hydroxy-4-carboxymuconate semialdehyde hemiacetal dehydrogenase: pcmB (SCMU_02420).
3) 5-Carboxymethyl-2-hydroxymuconate <=> 5-Carboxy-2-oxohept-3-enedioate. Reaction R04379. No gene is listed for this step.
4) 5-Carboxy-2-oxohept-3-enedioate <=> 2-Hydroxyhepta-2,4-dienedioate. 5-Carboxy-2-oxohept-3-enedioate <=> 2-Hydroxyhepta-2,4-dienedioate + CO2 (R04380, EC 4.1.1.68). Catalysed by 5-oxopent-3-ene-1,2,5-tricarboxylate decarboxylase / 2-hydroxyhepta-2,4-diene-1,7-dioate isomerase: SCMU_24600.
5) 2-Hydroxyhepta-2,4-dienedioate <=> 2-Oxohept-3-enedioate. 2-Oxohept-3-enedioate <=> 2-Hydroxyhepta-2,4-dienedioate (R04134, EC 5.3.3.-). Catalysed by 5-oxopent-3-ene-1,2,5-tricarboxylate decarboxylase / 2-hydroxyhepta-2,4-diene-1,7-dioate isomerase: SCMU_24600.

## Catechol ortho-cleavage, catechol => 3-oxoadipate (module M00568, partly present)
1) Catechol <=> cis,cis-Muconate. Catechol + Oxygen <=> cis,cis-Muconate (R00817, EC 1.13.11.1). Catalysed by catechol 1,2-dioxygenase: catA (SCMU_25400).
2) cis,cis-Muconate <=> (S)-5-Oxo-2,5-dihydrofuran-2-acetate. Reaction R06989. No gene is listed for this step.
3) (S)-5-Oxo-2,5-dihydrofuran-2-acetate <=> 2-Oxo-2,3-dihydrofuran-5-acetate (R06990, EC 5.3.3.4). Catalysed by muconolactone D-isomerase: SCMU_37890.
4) 2-Oxo-2,3-dihydrofuran-5-acetate <=> 3-Oxoadipate. 2-Oxo-2,3-dihydrofuran-5-acetate + H2O <=> 3-Oxoadipate (R02991, EC 3.1.1.24). Catalysed by 3-oxoadipate enol-lactonase / 4-carboxymuconolactone decarboxylase: SCMU_39680.

## Toluene degradation, toluene => benzoate (module M00538, partly present)
1) Toluene <=> Benzyl alcohol. Benzyl alcohol + 2 Oxidized ferredoxin + H2O <=> Toluene + Oxygen + 2 Reduced ferredoxin + 2 H+ (R02550, EC 1.14.13.-). Catalysed by toluene monooxygenase system protein A: SCMU_04700; toluene monooxygenase system protein B: SCMU_04690; toluene monooxygenase system ferredoxin subunit: SCMU_04680; toluene monooxygenase system protein D: SCMU_04670; toluene monooxygenase system protein E: SCMU_04660.
2) Benzyl alcohol <=> Benzaldehyde. Reaction R01763. No gene is listed for this step.
3) Benzaldehyde <=> Benzoate. Benzaldehyde + NAD+ + H2O <=> Benzoate + NADH + H+ (R01419, EC 1.2.1.28). Catalysed by benzaldehyde dehydrogenase (NAD): SCMU_39630.

## Further reactions
* Acetyl-CoA <=> Malonyl-CoA. ATP + Acetyl-CoA + HCO3- <=> ADP + Orthophosphate + Malonyl-CoA (R00742, EC 6.4.1.2). Catalysed by acetyl-CoA carboxylase, biotin carboxylase subunit: SCMU_38460; acetyl-CoA carboxylase biotin carboxyl carrier protein: SCMU_38450; acetyl-CoA/propionyl-CoA/long-chain acyl-CoA carboxylase, biotin carboxylase, biotin carboxyl carrier protein: SCMU_13420, SCMU_35520.
* Propanoyl-CoA <=> (S)-Methylmalonyl-CoA. ATP + Propanoyl-CoA + HCO3- <=> ADP + Orthophosphate + (S)-Methylmalonyl-CoA (R01859, EC 6.4.1.3). Catalysed by acetyl-CoA/propionyl-CoA/long-chain acyl-CoA carboxylase, biotin carboxylase, biotin carboxyl carrier protein: SCMU_13420, SCMU_35520; propionyl-CoA/long-chain acyl-CoA carboxylase carboxyl transferase subunit: SCMU_13520.
* Acetoacetyl-CoA <=> Acetyl-CoA. 2 Acetyl-CoA <=> CoA + Acetoacetyl-CoA (R00238, EC 2.3.1.16, 2.3.1.9). Catalysed by acetyl-CoA C-acetyltransferase: SCMU_20020, atoB (SCMU_20360), SCMU_30150, SCMU_30580, SCMU_32830; acetyl-CoA acyltransferase: fadA_1.
* Oxaloacetate + Acetyl-CoA <=> Citrate. Citrate + CoA <=> Acetyl-CoA + H2O + Oxaloacetate (R00351, EC 2.3.3.1, 2.3.3.5). Catalysed by citrate synthase: gltA (SCMU_27390); 2-methylcitrate synthase: SCMU_16960.
* Isocitrate <=> Oxalosuccinate. Isocitrate + NADP+ <=> Oxalosuccinate + NADPH + H+ (R01899, EC 1.1.1.42). Catalysed by isocitrate dehydrogenase: SCMU_11720.
* Oxalosuccinate <=> 2-Oxoglutarate. Oxalosuccinate <=> 2-Oxoglutarate + CO2 (R00268, EC 1.1.1.42). Catalysed by isocitrate dehydrogenase: SCMU_11720.
